One subsystem of filtered-Reactions.tbl (DriesClose/Validation-PaRMMoSaHN), a genome-scale metabolic model of an organism or community that the file does not name: 17 reactions and 2 genes.

1. ATP:2'-deoxy-5-hydroxymethylcytidine-5'-diphosphate phosphotransferase, EC 2.7.4.6
   ATP + 2'-Deoxy-5-hydroxymethylcytidine-5'-diphosphate <-> ADP + 2'-Deoxy-5-hydroxymethylcytidine-5'-triphosphate  (cytosol)
   Genes: OCPOBL_24870

2. ATP:UDP phosphotransferase, EC 2.7.4.6
   ATP + UDP <-> ADP + UTP  (cytosol)
   Genes: OCPOBL_24870

3. ATP:GDP phosphotransferase, EC 2.7.4.6
   ATP + GDP <-> ADP + GTP  (cytosol)
   Genes: OCPOBL_24870

4. ATP:nucleoside-diphosphate phosphotransferase, EC 2.7.4.6
   ATP + NDP <-> ADP + NTP  (cytosol)
   Genes: OCPOBL_24870

5. ATP:CDP phosphotransferase, EC 2.7.4.6
   ATP + CDP <-> ADP + CTP  (cytosol)
   Genes: OCPOBL_24870

6. ATP:IDP phosphotransferase, EC 2.7.4.6
   ATP + IDP <-> ADP + ITP  (cytosol)
   Genes: OCPOBL_24870

7. ATP:dTDP phosphotransferase, EC 2.7.4.6
   ATP + dTDP <-> ADP + TTP  (cytosol)
   Genes: OCPOBL_24870

8. ATP:dIDP phosphotransferase, EC 2.7.4.6
   ATP + dIDP <-> ADP + dITP  (cytosol)
   Genes: OCPOBL_24870

9. ATP:dADP phosphotransferase, EC 2.7.4.6
   ATP + dADP <-> ADP + dATP  (cytosol)
   Genes: OCPOBL_24870

10. ATP:dGDP phosphotransferase, EC 2.7.4.6
   ATP + dGDP <-> ADP + dGTP  (cytosol)
   Genes: OCPOBL_24870

11. ATP:dCDP phosphotransferase, EC 2.7.4.6
   ATP + dCDP <-> ADP + dCTP  (cytosol)
   Genes: OCPOBL_24870

12. ATP:dUDP phosphotransferase, EC 2.7.4.6
   ATP + dUDP <-> ADP + dUTP  (cytosol)
   Genes: OCPOBL_24870

13. 2'-Deoxyadenosine 5'-diphosphate:oxidized-thioredoxin 2'-oxidoreductase, EC 1.17.4.1
   ADP + trdrd -> H2O + dADP + trdox  (cytosol)
   Genes: OCPOBL_02510

14. 2'-Deoxyribonucleoside diphosphate:oxidized-thioredoxin 2'-oxidoreductase, EC 1.17.4.1
   H2O + trdox + 2'-Deoxyribonucleoside diphosphate <-> trdrd + Ribonucleoside diphosphate  (cytosol)
   Genes: OCPOBL_02510

15. 2'-Deoxyguanosine 5'-diphosphate:oxidized-thioredoxin 2'-oxidoreductase, EC 1.17.4.1
   GDP + trdrd -> H2O + dGDP + trdox  (cytosol)
   Genes: OCPOBL_02510

16. 2'-Deoxyuridine 5'-diphosphate:oxidized-thioredoxin 2'-oxidoreductase, EC 1.17.4.1
   UDP + trdrd -> H2O + dUDP + trdox  (cytosol)
   Genes: OCPOBL_02510

17. 2'-Deoxycytidine diphosphate:oxidized-thioredoxin 2'-oxidoreductase, EC 1.17.4.1
   CDP + trdrd -> H2O + dCDP + trdox  (cytosol)
   Genes: OCPOBL_02510

Subsystem: pyrimidine deoxyribonucleotides de novo biosynthesis III